Transport [erm, vm] in Saccharomyces cerevisiae S288C
Subsystem of The Consensus Genome-Scale Metabolic Model of Yeast (hongzhonglu/digital_cell_course), a genome-scale metabolic model of Saccharomyces cerevisiae S288C. It holds 40 reactions.

- phosphatidate (1-16:0, 2-16:1) [endoplasmic reticulum membrane] ⇌ phosphatidate (1-16:0, 2-16:1) [vacuolar membrane]. phosphatidate (1-16:0, 2-16:1) transport, ER membrane-vacuolar membrane, no gene assigned.
- phosphatidate (1-16:1, 2-16:1) [endoplasmic reticulum membrane] ⇌ phosphatidate (1-16:1, 2-16:1) [vacuolar membrane]. phosphatidate (1-16:1, 2-16:1) transport, ER membrane-vacuolar membrane, no gene assigned.
- phosphatidate (1-18:0, 2-16:1) [endoplasmic reticulum membrane] ⇌ phosphatidate (1-18:0, 2-16:1) [vacuolar membrane]. phosphatidate (1-18:0, 2-16:1) transport, ER membrane-vacuolar membrane, no gene assigned.
- phosphatidate (1-18:1, 2-16:1) [endoplasmic reticulum membrane] ⇌ phosphatidate (1-18:1, 2-16:1) [vacuolar membrane]. phosphatidate (1-18:1, 2-16:1) transport, ER membrane-vacuolar membrane, no gene assigned.
- phosphatidate (1-16:0, 2-18:1) [endoplasmic reticulum membrane] ⇌ phosphatidate (1-16:0, 2-18:1) [vacuolar membrane]. phosphatidate (1-16:0, 2-18:1) transport, ER membrane-vacuolar membrane, no gene assigned.
- phosphatidate (1-16:1, 2-18:1) [endoplasmic reticulum membrane] ⇌ phosphatidate (1-16:1, 2-18:1) [vacuolar membrane]. phosphatidate (1-16:1, 2-18:1) transport, ER membrane-vacuolar membrane, no gene assigned.
- phosphatidate (1-18:0, 2-18:1) [endoplasmic reticulum membrane] ⇌ phosphatidate (1-18:0, 2-18:1) [vacuolar membrane]. phosphatidate (1-18:0, 2-18:1) transport, ER membrane-vacuolar membrane, no gene assigned.
- phosphatidate (1-18:1, 2-18:1) [endoplasmic reticulum membrane] ⇌ phosphatidate (1-18:1, 2-18:1) [vacuolar membrane]. phosphatidate (1-18:1, 2-18:1) transport, ER membrane-vacuolar membrane, no gene assigned.
- 1-phosphatidyl-1D-myo-inositol (1-16:0, 2-16:1) [endoplasmic reticulum membrane] ⇌ 1-phosphatidyl-1D-myo-inositol (1-16:0, 2-16:1) [vacuolar membrane]. 1-phosphatidyl-1D-myo-inositol (1-16:0, 2-16:1) transport, ER membrane-vacuolar membrane, no gene assigned.
- 1-phosphatidyl-1D-myo-inositol (1-16:1, 2-16:1) [endoplasmic reticulum membrane] ⇌ 1-phosphatidyl-1D-myo-inositol (1-16:1, 2-16:1) [vacuolar membrane]. 1-phosphatidyl-1D-myo-inositol (1-16:1, 2-16:1) transport, ER membrane-vacuolar membrane, no gene assigned.
- 1-phosphatidyl-1D-myo-inositol (1-18:0, 2-16:1) [endoplasmic reticulum membrane] ⇌ 1-phosphatidyl-1D-myo-inositol (1-18:0, 2-16:1) [vacuolar membrane]. 1-phosphatidyl-1D-myo-inositol (1-18:0, 2-16:1) transport, ER membrane-vacuolar membrane, no gene assigned.
- 1-phosphatidyl-1D-myo-inositol (1-18:1, 2-16:1) [endoplasmic reticulum membrane] ⇌ 1-phosphatidyl-1D-myo-inositol (1-18:1, 2-16:1) [vacuolar membrane]. 1-phosphatidyl-1D-myo-inositol (1-18:1, 2-16:1) transport, ER membrane-vacuolar membrane, no gene assigned.
- 1-phosphatidyl-1D-myo-inositol (1-16:0, 2-18:1) [endoplasmic reticulum membrane] ⇌ 1-phosphatidyl-1D-myo-inositol (1-16:0, 2-18:1) [vacuolar membrane]. 1-phosphatidyl-1D-myo-inositol (1-16:0, 2-18:1) transport, ER membrane-vacuolar membrane, no gene assigned.
- 1-phosphatidyl-1D-myo-inositol (1-16:1, 2-18:1) [endoplasmic reticulum membrane] ⇌ 1-phosphatidyl-1D-myo-inositol (1-16:1, 2-18:1) [vacuolar membrane]. 1-phosphatidyl-1D-myo-inositol (1-16:1, 2-18:1) transport, ER membrane-vacuolar membrane, no gene assigned.
- 1-phosphatidyl-1D-myo-inositol (1-18:0, 2-18:1) [endoplasmic reticulum membrane] ⇌ 1-phosphatidyl-1D-myo-inositol (1-18:0, 2-18:1) [vacuolar membrane]. 1-phosphatidyl-1D-myo-inositol (1-18:0, 2-18:1) transport, ER membrane-vacuolar membrane, no gene assigned.
- 1-phosphatidyl-1D-myo-inositol (1-18:1, 2-18:1) [endoplasmic reticulum membrane] ⇌ 1-phosphatidyl-1D-myo-inositol (1-18:1, 2-18:1) [vacuolar membrane]. 1-phosphatidyl-1D-myo-inositol (1-18:1, 2-18:1) transport, ER membrane-vacuolar membrane, no gene assigned.
- phosphatidyl-L-serine (1-16:0, 2-16:1) [endoplasmic reticulum membrane] ⇌ phosphatidyl-L-serine (1-16:0, 2-16:1) [vacuolar membrane]. phosphatidyl-L-serine (1-16:0, 2-16:1) transport, ER membrane-vacuolar membrane, no gene assigned.
- phosphatidyl-L-serine (1-16:1, 2-16:1) [endoplasmic reticulum membrane] ⇌ phosphatidyl-L-serine (1-16:1, 2-16:1) [vacuolar membrane]. phosphatidyl-L-serine (1-16:1, 2-16:1) transport, ER membrane-vacuolar membrane, no gene assigned.
- phosphatidyl-L-serine (1-18:0, 2-16:1) [endoplasmic reticulum membrane] ⇌ phosphatidyl-L-serine (1-18:0, 2-16:1) [vacuolar membrane]. phosphatidyl-L-serine (1-18:0, 2-16:1) transport, ER membrane-vacuolar membrane, no gene assigned.
- phosphatidyl-L-serine (1-18:1, 2-16:1) [endoplasmic reticulum membrane] ⇌ phosphatidyl-L-serine (1-18:1, 2-16:1) [vacuolar membrane]. phosphatidyl-L-serine (1-18:1, 2-16:1) transport, ER membrane-vacuolar membrane, no gene assigned.
- phosphatidyl-L-serine (1-16:0, 2-18:1) [endoplasmic reticulum membrane] ⇌ phosphatidyl-L-serine (1-16:0, 2-18:1) [vacuolar membrane]. phosphatidyl-L-serine (1-16:0, 2-18:1) transport, ER membrane-vacuolar membrane, no gene assigned.
- phosphatidyl-L-serine (1-16:1, 2-18:1) [endoplasmic reticulum membrane] ⇌ phosphatidyl-L-serine (1-16:1, 2-18:1) [vacuolar membrane]. phosphatidyl-L-serine (1-16:1, 2-18:1) transport, ER membrane-vacuolar membrane, no gene assigned.
- phosphatidyl-L-serine (1-18:0, 2-18:1) [endoplasmic reticulum membrane] ⇌ phosphatidyl-L-serine (1-18:0, 2-18:1) [vacuolar membrane]. phosphatidyl-L-serine (1-18:0, 2-18:1) transport, ER membrane-vacuolar membrane, no gene assigned.
- phosphatidyl-L-serine (1-18:1, 2-18:1) [endoplasmic reticulum membrane] ⇌ phosphatidyl-L-serine (1-18:1, 2-18:1) [vacuolar membrane]. phosphatidyl-L-serine (1-18:1, 2-18:1) transport, ER membrane-vacuolar membrane, no gene assigned.
- phosphatidylethanolamine (1-16:0, 2-16:1) [vacuolar membrane] ⇌ phosphatidylethanolamine (1-16:0, 2-16:1) [endoplasmic reticulum membrane]. phosphatidylethanolamine (1-16:0, 2-16:1) transport, vacuolar membrane-ER membrane, no gene assigned.
- phosphatidylethanolamine (1-16:1, 2-16:1) [vacuolar membrane] ⇌ phosphatidylethanolamine (1-16:1, 2-16:1) [endoplasmic reticulum membrane]. phosphatidylethanolamine (1-16:1, 2-16:1) transport, vacuolar membrane-ER membrane, no gene assigned.
- phosphatidylethanolamine (1-18:0, 2-16:1) [vacuolar membrane] ⇌ phosphatidylethanolamine (1-18:0, 2-16:1) [endoplasmic reticulum membrane]. phosphatidylethanolamine (1-18:0, 2-16:1) transport, vacuolar membrane-ER membrane, no gene assigned.
- phosphatidylethanolamine (1-18:1, 2-16:1) [vacuolar membrane] ⇌ phosphatidylethanolamine (1-18:1, 2-16:1) [endoplasmic reticulum membrane]. phosphatidylethanolamine (1-18:1, 2-16:1) transport, vacuolar membrane-ER membrane, no gene assigned.
- phosphatidylethanolamine (1-16:0, 2-18:1) [vacuolar membrane] ⇌ phosphatidylethanolamine (1-16:0, 2-18:1) [endoplasmic reticulum membrane]. phosphatidylethanolamine (1-16:0, 2-18:1) transport, vacuolar membrane-ER membrane, no gene assigned.
- phosphatidylethanolamine (1-16:1, 2-18:1) [vacuolar membrane] ⇌ phosphatidylethanolamine (1-16:1, 2-18:1) [endoplasmic reticulum membrane]. phosphatidylethanolamine (1-16:1, 2-18:1) transport, vacuolar membrane-ER membrane, no gene assigned.
- phosphatidylethanolamine (1-18:0, 2-18:1) [vacuolar membrane] ⇌ phosphatidylethanolamine (1-18:0, 2-18:1) [endoplasmic reticulum membrane]. phosphatidylethanolamine (1-18:0, 2-18:1) transport, vacuolar membrane-ER membrane, no gene assigned.
- phosphatidylethanolamine (1-18:1, 2-18:1) [vacuolar membrane] ⇌ phosphatidylethanolamine (1-18:1, 2-18:1) [endoplasmic reticulum membrane]. phosphatidylethanolamine (1-18:1, 2-18:1) transport, vacuolar membrane-ER membrane, no gene assigned.
- 1-phosphatidyl-1D-myo-inositol 3-phosphate (1-16:0, 2-16:1) [vacuolar membrane] ⇌ 1-phosphatidyl-1D-myo-inositol 3-phosphate (1-16:0, 2-16:1) [endoplasmic reticulum membrane]. 1-phosphatidyl-1D-myo-inositol 3-phosphate (1-16:0, 2-16:1) transport, vacuolar membrane-ER membrane, no gene assigned.
- 1-phosphatidyl-1D-myo-inositol 3-phosphate (1-16:1, 2-16:1) [vacuolar membrane] ⇌ 1-phosphatidyl-1D-myo-inositol 3-phosphate (1-16:1, 2-16:1) [endoplasmic reticulum membrane]. 1-phosphatidyl-1D-myo-inositol 3-phosphate (1-16:1, 2-16:1) transport, vacuolar membrane-ER membrane, no gene assigned.
- 1-phosphatidyl-1D-myo-inositol 3-phosphate (1-18:0, 2-16:1) [vacuolar membrane] ⇌ 1-phosphatidyl-1D-myo-inositol 3-phosphate (1-18:0, 2-16:1) [endoplasmic reticulum membrane]. 1-phosphatidyl-1D-myo-inositol 3-phosphate (1-18:0, 2-16:1) transport, vacuolar membrane-ER membrane, no gene assigned.
- 1-phosphatidyl-1D-myo-inositol 3-phosphate (1-18:1, 2-16:1) [vacuolar membrane] ⇌ 1-phosphatidyl-1D-myo-inositol 3-phosphate (1-18:1, 2-16:1) [endoplasmic reticulum membrane]. 1-phosphatidyl-1D-myo-inositol 3-phosphate (1-18:1, 2-16:1) transport, vacuolar membrane-ER membrane, no gene assigned.
- 1-phosphatidyl-1D-myo-inositol 3-phosphate (1-16:0, 2-18:1) [vacuolar membrane] ⇌ 1-phosphatidyl-1D-myo-inositol 3-phosphate (1-16:0, 2-18:1) [endoplasmic reticulum membrane]. 1-phosphatidyl-1D-myo-inositol 3-phosphate (1-16:0, 2-18:1) transport, vacuolar membrane-ER membrane, no gene assigned.
- 1-phosphatidyl-1D-myo-inositol 3-phosphate (1-16:1, 2-18:1) [vacuolar membrane] ⇌ 1-phosphatidyl-1D-myo-inositol 3-phosphate (1-16:1, 2-18:1) [endoplasmic reticulum membrane]. 1-phosphatidyl-1D-myo-inositol 3-phosphate (1-16:1, 2-18:1) transport, vacuolar membrane-ER membrane, no gene assigned.
- 1-phosphatidyl-1D-myo-inositol 3-phosphate (1-18:0, 2-18:1) [vacuolar membrane] ⇌ 1-phosphatidyl-1D-myo-inositol 3-phosphate (1-18:0, 2-18:1) [endoplasmic reticulum membrane]. 1-phosphatidyl-1D-myo-inositol 3-phosphate (1-18:0, 2-18:1) transport, vacuolar membrane-ER membrane, no gene assigned.
- 1-phosphatidyl-1D-myo-inositol 3-phosphate (1-18:1, 2-18:1) [vacuolar membrane] ⇌ 1-phosphatidyl-1D-myo-inositol 3-phosphate (1-18:1, 2-18:1) [endoplasmic reticulum membrane]. 1-phosphatidyl-1D-myo-inositol 3-phosphate (1-18:1, 2-18:1) transport, vacuolar membrane-ER membrane, no gene assigned.